One subsystem of HepG2_ecModel_protConstrained (SysBioChalmers/EnzymeConstrained_humanModels), a genome-scale metabolic model of an organism or community that the file does not name: 115 reactions and 1 gene.
The model file names no subsystems; reactions are grouped by the subsystem or pathway that their identifiers have in BiGG, VMH, KEGG or MetaCyc, so a group may be only a fragment of its pathway.

- dodecanoylcarnitine [endoplasmic reticulum] + L-carnitine [cytosol] → dodecanoylcarnitine [cytosol] + L-carnitine [endoplasmic reticulum]. HMR_2787, encoded by SLC22A5.
- dodecanoylcarnitine [cytosol] + L-carnitine [endoplasmic reticulum] → dodecanoylcarnitine [endoplasmic reticulum] + L-carnitine [cytosol]. (reversible), encoded by SLC22A5.
- L-carnitine [cytosol] + tridecanoylcarnitine [endoplasmic reticulum] → L-carnitine [endoplasmic reticulum] + tridecanoylcarnitine [cytosol]. HMR_2789, encoded by SLC22A5.
- L-carnitine [endoplasmic reticulum] + L-oleoylcarnitine [cytosol] → L-carnitine [cytosol] + L-oleoylcarnitine [endoplasmic reticulum]. HMR_2825, encoded by SLC22A5.
- L-carnitine [cytosol] + tetradecanoylcarnitine [endoplasmic reticulum] → L-carnitine [endoplasmic reticulum] + tetradecanoylcarnitine [cytosol]. HMR_2791, encoded by SLC22A5.
- (9E)-octadecenoylcarnitine [cytosol] + L-carnitine [endoplasmic reticulum] → (9E)-octadecenoylcarnitine [endoplasmic reticulum] + L-carnitine [cytosol]. HMR_2829, encoded by SLC22A5.
- L-carnitine [cytosol] + tetradecenoylcarnitine(5) [endoplasmic reticulum] → L-carnitine [endoplasmic reticulum] + tetradecenoylcarnitine(5) [cytosol]. HMR_2793, encoded by SLC22A5.
- (6Z,9Z)-octadecadienoylcarnitine [cytosol] + L-carnitine [endoplasmic reticulum] → (6Z,9Z)-octadecadienoylcarnitine [endoplasmic reticulum] + L-carnitine [cytosol]. HMR_2833, encoded by SLC22A5.
- L-carnitine [cytosol] + tetradecenoylcarnitine(7) [endoplasmic reticulum] → L-carnitine [endoplasmic reticulum] + tetradecenoylcarnitine(7) [cytosol]. HMR_2795, encoded by SLC22A5.
- (8Z,11Z)-eicosadienoylcarnitine [cytosol] + L-carnitine [endoplasmic reticulum] → (8Z,11Z)-eicosadienoylcarnitine [endoplasmic reticulum] + L-carnitine [cytosol]. HMR_2845, encoded by SLC22A5.
- (8Z,11Z)-eicosadienoylcarnitine [endoplasmic reticulum] + L-carnitine [cytosol] → (8Z,11Z)-eicosadienoylcarnitine [cytosol] + L-carnitine [endoplasmic reticulum]. (reversible), encoded by SLC22A5.
- (5Z,8Z,11Z)-eicosatrienoylcarnitine [cytosol] + L-carnitine [endoplasmic reticulum] → (5Z,8Z,11Z)-eicosatrienoylcarnitine [endoplasmic reticulum] + L-carnitine [cytosol]. HMR_2847, encoded by SLC22A5.
- (5Z,8Z,11Z)-eicosatrienoylcarnitine [endoplasmic reticulum] + L-carnitine [cytosol] → (5Z,8Z,11Z)-eicosatrienoylcarnitine [cytosol] + L-carnitine [endoplasmic reticulum]. (reversible), encoded by SLC22A5.
- (6Z,9Z,12Z,15Z)-octadecatetraenoylcarnitine [cytosol] + L-carnitine [endoplasmic reticulum] → (6Z,9Z,12Z,15Z)-octadecatetraenoylcarnitine [endoplasmic reticulum] + L-carnitine [cytosol]. HMR 2861, encoded by SLC22A5.
- (6Z,9Z,12Z,15Z)-octadecatetraenoylcarnitine [endoplasmic reticulum] + L-carnitine [cytosol] → (6Z,9Z,12Z,15Z)-octadecatetraenoylcarnitine [cytosol] + L-carnitine [endoplasmic reticulum]. (reversible), encoded by SLC22A5.
- (8Z,11Z,14Z,17Z)-eicosatetraenoylcarnitine [cytosol] + L-carnitine [endoplasmic reticulum] → (8Z,11Z,14Z,17Z)-eicosatetraenoylcarnitine [endoplasmic reticulum] + L-carnitine [cytosol]. HMR_2863, encoded by SLC22A5.
- (8Z,11Z,14Z,17Z)-eicosatetraenoylcarnitine [endoplasmic reticulum] + L-carnitine [cytosol] → (8Z,11Z,14Z,17Z)-eicosatetraenoylcarnitine [cytosol] + L-carnitine [endoplasmic reticulum]. (reversible), encoded by SLC22A5.
- (5Z,8Z,11Z,14Z,17Z)-eicosapentaenoylcarnitine [cytosol] + L-carnitine [endoplasmic reticulum] → (5Z,8Z,11Z,14Z,17Z)-eicosapentaenoylcarnitine [endoplasmic reticulum] + L-carnitine [cytosol]. HMR 2865, encoded by SLC22A5.
- (5Z,8Z,11Z,14Z,17Z)-eicosapentaenoylcarnitine [endoplasmic reticulum] + L-carnitine [cytosol] → (5Z,8Z,11Z,14Z,17Z)-eicosapentaenoylcarnitine [cytosol] + L-carnitine [endoplasmic reticulum]. (reversible), encoded by SLC22A5.
- (7Z,10Z,13Z,16Z,19Z)-docosapentaenoylcarnitine [cytosol] + L-carnitine [endoplasmic reticulum] → (7Z,10Z,13Z,16Z,19Z)-docosapentaenoylcarnitine [endoplasmic reticulum] + L-carnitine [cytosol]. HMR_2867, encoded by SLC22A5.
- (7Z,10Z,13Z,16Z,19Z)-docosapentaenoylcarnitine [endoplasmic reticulum] + L-carnitine [cytosol] → (7Z,10Z,13Z,16Z,19Z)-docosapentaenoylcarnitine [cytosol] + L-carnitine [endoplasmic reticulum]. (reversible), encoded by SLC22A5.
- (11Z,14Z,17Z)-eicosatrienoylcarnitine [cytosol] + L-carnitine [endoplasmic reticulum] → (11Z,14Z,17Z)-eicosatrienoylcarnitine [endoplasmic reticulum] + L-carnitine [cytosol]. HMR_2871, encoded by SLC22A5.
- (11Z,14Z,17Z)-eicosatrienoylcarnitine [endoplasmic reticulum] + L-carnitine [cytosol] → (11Z,14Z,17Z)-eicosatrienoylcarnitine [cytosol] + L-carnitine [endoplasmic reticulum]. (reversible), encoded by SLC22A5.
- 13,16,19-docosatrienoylcarnitine [cytosol] + L-carnitine [endoplasmic reticulum] → 13,16,19-docosatrienoylcarnitine [endoplasmic reticulum] + L-carnitine [cytosol]. HMR_2873, encoded by SLC22A5.
- 13,16,19-docosatrienoylcarnitine [endoplasmic reticulum] + L-carnitine [cytosol] → 13,16,19-docosatrienoylcarnitine [cytosol] + L-carnitine [endoplasmic reticulum]. (reversible), encoded by SLC22A5.
- 10,13,16,19-docosatetraenoylcarnitine [cytosol] + L-carnitine [endoplasmic reticulum] → 10,13,16,19-docosatetraenoylcarnitine [endoplasmic reticulum] + L-carnitine [cytosol]. HMR_2875, encoded by SLC22A5.
- 10,13,16,19-docosatetraenoylcarnitine [endoplasmic reticulum] + L-carnitine [cytosol] → 10,13,16,19-docosatetraenoylcarnitine [cytosol] + L-carnitine [endoplasmic reticulum]. (reversible), encoded by SLC22A5.
- 12,15,18,21-tetracosatetraenoylcarnitine [cytosol] + L-carnitine [endoplasmic reticulum] → 12,15,18,21-tetracosatetraenoylcarnitine [endoplasmic reticulum] + L-carnitine [cytosol]. HMR_2878, encoded by SLC22A5.
- 12,15,18,21-tetracosatetraenoylcarnitine [endoplasmic reticulum] + L-carnitine [cytosol] → 12,15,18,21-tetracosatetraenoylcarnitine [cytosol] + L-carnitine [endoplasmic reticulum]. (reversible), encoded by SLC22A5.
- (4Z,7Z,10Z,13Z,16Z)-docosapentaenoylcarnitine [cytosol] + L-carnitine [endoplasmic reticulum] → (4Z,7Z,10Z,13Z,16Z)-docosapentaenoylcarnitine [endoplasmic reticulum] + L-carnitine [cytosol]. HMR_2898, encoded by SLC22A5.
- (4Z,7Z,10Z,13Z,16Z)-docosapentaenoylcarnitine [endoplasmic reticulum] + L-carnitine [cytosol] → (4Z,7Z,10Z,13Z,16Z)-docosapentaenoylcarnitine [cytosol] + L-carnitine [endoplasmic reticulum]. (reversible), encoded by SLC22A5.
- (13Z,16Z)-docosadienoylcarnitine [cytosol] + L-carnitine [endoplasmic reticulum] → (13Z,16Z)-docosadienoylcarnitine [endoplasmic reticulum] + L-carnitine [cytosol]. HMR_2902, encoded by SLC22A5.
- (13Z,16Z)-docosadienoylcarnitine [endoplasmic reticulum] + L-carnitine [cytosol] → (13Z,16Z)-docosadienoylcarnitine [cytosol] + L-carnitine [endoplasmic reticulum]. (reversible), encoded by SLC22A5.
- 10,13,16-docosatrienoylcarnitine [cytosol] + L-carnitine [endoplasmic reticulum] → 10,13,16-docosatrienoylcarnitine [endoplasmic reticulum] + L-carnitine [cytosol]. HMR_2904, encoded by SLC22A5.
- 10,13,16-docosatrienoylcarnitine [endoplasmic reticulum] + L-carnitine [cytosol] → 10,13,16-docosatrienoylcarnitine [cytosol] + L-carnitine [endoplasmic reticulum]. (reversible), encoded by SLC22A5.
- (15Z)-tetracosenoylcarnitine [cytosol] + L-carnitine [endoplasmic reticulum] → (15Z)-tetracosenoylcarnitine [endoplasmic reticulum] + L-carnitine [cytosol]. HMR_2913, encoded by SLC22A5.
- (15Z)-tetracosenoylcarnitine [endoplasmic reticulum] + L-carnitine [cytosol] → (15Z)-tetracosenoylcarnitine [cytosol] + L-carnitine [endoplasmic reticulum]. (reversible), encoded by SLC22A5.
- (9Z,12Z,15Z,18Z,21Z)-tetracosapentaenoylcarnitine [cytosol] + L-carnitine [endoplasmic reticulum] → (9Z,12Z,15Z,18Z,21Z)-tetracosapentaenoylcarnitine [endoplasmic reticulum] + L-carnitine [cytosol]. HMR_2922, encoded by SLC22A5.
- (9Z,12Z,15Z,18Z,21Z)-tetracosapentaenoylcarnitine [endoplasmic reticulum] + L-carnitine [cytosol] → (9Z,12Z,15Z,18Z,21Z)-tetracosapentaenoylcarnitine [cytosol] + L-carnitine [endoplasmic reticulum]. (reversible), encoded by SLC22A5.
- (9Z,12Z,15Z,18Z)-tetracosatetraenoylcarnitine [cytosol] + L-carnitine [endoplasmic reticulum] → (9Z,12Z,15Z,18Z)-tetracosatetraenoylcarnitine [endoplasmic reticulum] + L-carnitine [cytosol]. HMR_2925, encoded by SLC22A5.
- (9Z,12Z,15Z,18Z)-tetracosatetraenoylcarnitine [endoplasmic reticulum] + L-carnitine [cytosol] → (9Z,12Z,15Z,18Z)-tetracosatetraenoylcarnitine [cytosol] + L-carnitine [endoplasmic reticulum]. (reversible), encoded by SLC22A5.
- (6Z,9Z,12Z,15Z,18Z)-tetracosapentaenoylcarnitine [cytosol] + L-carnitine [endoplasmic reticulum] → (6Z,9Z,12Z,15Z,18Z)-tetracosapentaenoylcarnitine [endoplasmic reticulum] + L-carnitine [cytosol]. HMR_2928, encoded by SLC22A5.
- (6Z,9Z,12Z,15Z,18Z)-tetracosapentaenoylcarnitine [endoplasmic reticulum] + L-carnitine [cytosol] → (6Z,9Z,12Z,15Z,18Z)-tetracosapentaenoylcarnitine [cytosol] + L-carnitine [endoplasmic reticulum]. (reversible), encoded by SLC22A5.
- (6Z,9Z,12Z,15Z,18Z,21Z)-tetracosahexaenoylcarnitine [cytosol] + L-carnitine [endoplasmic reticulum] → (6Z,9Z,12Z,15Z,18Z,21Z)-tetracosahexaenoylcarnitine [endoplasmic reticulum] + L-carnitine [cytosol]. HMR_2931, encoded by SLC22A5.
- (6Z,9Z,12Z,15Z,18Z,21Z)-tetracosahexaenoylcarnitine [endoplasmic reticulum] + L-carnitine [cytosol] → (6Z,9Z,12Z,15Z,18Z,21Z)-tetracosahexaenoylcarnitine [cytosol] + L-carnitine [endoplasmic reticulum]. (reversible), encoded by SLC22A5.
- L-carnitine [endoplasmic reticulum] + tridecanoylcarnitine [cytosol] → L-carnitine [cytosol] + tridecanoylcarnitine [endoplasmic reticulum]. (reversible), encoded by SLC22A5.
- L-carnitine [cytosol] + tetradecenoylcarnitine(9) [endoplasmic reticulum] → L-carnitine [endoplasmic reticulum] + tetradecenoylcarnitine(9) [cytosol]. HMR_2797, encoded by SLC22A5.
- L-carnitine [endoplasmic reticulum] + tetradecanoylcarnitine [cytosol] → L-carnitine [cytosol] + tetradecanoylcarnitine [endoplasmic reticulum]. (reversible), encoded by SLC22A5.
- L-carnitine [cytosol] + pentadecanoylcarnitine [endoplasmic reticulum] → L-carnitine [endoplasmic reticulum] + pentadecanoylcarnitine [cytosol]. HMR_2799, encoded by SLC22A5.
- L-carnitine [endoplasmic reticulum] + tetradecenoylcarnitine(5) [cytosol] → L-carnitine [cytosol] + tetradecenoylcarnitine(5) [endoplasmic reticulum]. (reversible), encoded by SLC22A5.
- L-carnitine [cytosol] + L-palmitoylcarnitine [endoplasmic reticulum] → L-carnitine [endoplasmic reticulum] + L-palmitoylcarnitine [cytosol]. HMR_2801, encoded by SLC22A5.
- L-carnitine [endoplasmic reticulum] + tetradecenoylcarnitine(7) [cytosol] → L-carnitine [cytosol] + tetradecenoylcarnitine(7) [endoplasmic reticulum]. (reversible), encoded by SLC22A5.
- hexadecenoylcarnitine(9) [endoplasmic reticulum] + L-carnitine [cytosol] → hexadecenoylcarnitine(9) [cytosol] + L-carnitine [endoplasmic reticulum]. HMR_2805, encoded by SLC22A5.
- hexadecenoylcarnitine(9) [cytosol] + L-carnitine [endoplasmic reticulum] → hexadecenoylcarnitine(9) [endoplasmic reticulum] + L-carnitine [cytosol]. (reversible), encoded by SLC22A5.
- L-carnitine [cytosol] + palmitoleoyl-carnitine [endoplasmic reticulum] → L-carnitine [endoplasmic reticulum] + palmitoleoyl-carnitine [cytosol]. HMR_2807, encoded by SLC22A5.
- L-carnitine [endoplasmic reticulum] + tetradecenoylcarnitine(9) [cytosol] → L-carnitine [cytosol] + tetradecenoylcarnitine(9) [endoplasmic reticulum]. (reversible), encoded by SLC22A5.
- heptadecanoylcarnitine [endoplasmic reticulum] + L-carnitine [cytosol] → heptadecanoylcarnitine [cytosol] + L-carnitine [endoplasmic reticulum]. HMR_2811, encoded by SLC22A5.
- heptadecanoylcarnitine [cytosol] + L-carnitine [endoplasmic reticulum] → heptadecanoylcarnitine [endoplasmic reticulum] + L-carnitine [cytosol]. (reversible), encoded by SLC22A5.
- heptadecenoylcarnitine(7) [endoplasmic reticulum] + L-carnitine [cytosol] → heptadecenoylcarnitine(7) [cytosol] + L-carnitine [endoplasmic reticulum]. HMR_2813, encoded by SLC22A5.
- heptadecenoylcarnitine(7) [cytosol] + L-carnitine [endoplasmic reticulum] → heptadecenoylcarnitine(7) [endoplasmic reticulum] + L-carnitine [cytosol]. (reversible), encoded by SLC22A5.
- heptadecenoylcarnitine(8) [endoplasmic reticulum] + L-carnitine [cytosol] → heptadecenoylcarnitine(8) [cytosol] + L-carnitine [endoplasmic reticulum]. HMR_2815, encoded by SLC22A5.
- heptadecenoylcarnitine(8) [cytosol] + L-carnitine [endoplasmic reticulum] → heptadecenoylcarnitine(8) [endoplasmic reticulum] + L-carnitine [cytosol]. (reversible), encoded by SLC22A5.
- L-carnitine [cytosol] + stearoylcarnitine [endoplasmic reticulum] → L-carnitine [endoplasmic reticulum] + stearoylcarnitine [cytosol]. HMR 2817, encoded by SLC22A5.
- L-carnitine [endoplasmic reticulum] + pentadecanoylcarnitine [cytosol] → L-carnitine [cytosol] + pentadecanoylcarnitine [endoplasmic reticulum]. (reversible), encoded by SLC22A5.
- L-carnitine [cytosol] + octadecenoylcarnitine(5) [endoplasmic reticulum] → L-carnitine [endoplasmic reticulum] + octadecenoylcarnitine(5) [cytosol]. HMR 2821, encoded by SLC22A5.
- L-carnitine [endoplasmic reticulum] + L-palmitoylcarnitine [cytosol] → L-carnitine [cytosol] + L-palmitoylcarnitine [endoplasmic reticulum]. (reversible), encoded by SLC22A5.
- L-carnitine [cytosol] + octadecenoylcarnitine(7) [endoplasmic reticulum] → L-carnitine [endoplasmic reticulum] + octadecenoylcarnitine(7) [cytosol]. HMR_2823, encoded by SLC22A5.
- L-carnitine [endoplasmic reticulum] + palmitoleoyl-carnitine [cytosol] → L-carnitine [cytosol] + palmitoleoyl-carnitine [endoplasmic reticulum]. (reversible), encoded by SLC22A5.
- L-carnitine [cytosol] + octadecenoylcarnitine(11) [endoplasmic reticulum] → L-carnitine [endoplasmic reticulum] + octadecenoylcarnitine(11) [cytosol]. HMR_2831, encoded by SLC22A5.
- L-carnitine [endoplasmic reticulum] + stearoylcarnitine [cytosol] → L-carnitine [cytosol] + stearoylcarnitine [endoplasmic reticulum]. (reversible), encoded by SLC22A5.
- L-carnitine [cytosol] + nonadecanoylcarnitine [endoplasmic reticulum] → L-carnitine [endoplasmic reticulum] + nonadecanoylcarnitine [cytosol]. HMR_2835, encoded by SLC22A5.
- L-carnitine [endoplasmic reticulum] + octadecenoylcarnitine(5) [cytosol] → L-carnitine [cytosol] + octadecenoylcarnitine(5) [endoplasmic reticulum]. (reversible), encoded by SLC22A5.
- eicosanoylcarnitine [endoplasmic reticulum] + L-carnitine [cytosol] → eicosanoylcarnitine [cytosol] + L-carnitine [endoplasmic reticulum]. HMR_2837, encoded by SLC22A5.
- eicosanoylcarnitine [cytosol] + L-carnitine [endoplasmic reticulum] → eicosanoylcarnitine [endoplasmic reticulum] + L-carnitine [cytosol]. (reversible), encoded by SLC22A5.
- eicosenoylcarnitine(9) [endoplasmic reticulum] + L-carnitine [cytosol] → eicosenoylcarnitine(9) [cytosol] + L-carnitine [endoplasmic reticulum]. HMR_2839, encoded by SLC22A5.
- eicosenoylcarnitine(9) [cytosol] + L-carnitine [endoplasmic reticulum] → eicosenoylcarnitine(9) [endoplasmic reticulum] + L-carnitine [cytosol]. (reversible), encoded by SLC22A5.
- eicosenoylcarnitine(11) [endoplasmic reticulum] + L-carnitine [cytosol] → eicosenoylcarnitine(11) [cytosol] + L-carnitine [endoplasmic reticulum]. HMR_2841, encoded by SLC22A5.
- eicosenoylcarnitine(11) [cytosol] + L-carnitine [endoplasmic reticulum] → eicosenoylcarnitine(11) [endoplasmic reticulum] + L-carnitine [cytosol]. (reversible), encoded by SLC22A5.
- eicosenoylcarnitine(7) [endoplasmic reticulum] + L-carnitine [cytosol] → eicosenoylcarnitine(7) [cytosol] + L-carnitine [endoplasmic reticulum]. HMR_2843, encoded by SLC22A5.
- eicosenoylcarnitine(7) [cytosol] + L-carnitine [endoplasmic reticulum] → eicosenoylcarnitine(7) [endoplasmic reticulum] + L-carnitine [cytosol]. (reversible), encoded by SLC22A5.
- heneicosanoylcarnitine [endoplasmic reticulum] + L-carnitine [cytosol] → heneicosanoylcarnitine [cytosol] + L-carnitine [endoplasmic reticulum]. HMR_2849, encoded by SLC22A5.
- heneicosanoylcarnitine [cytosol] + L-carnitine [endoplasmic reticulum] → heneicosanoylcarnitine [endoplasmic reticulum] + L-carnitine [cytosol]. (reversible), encoded by SLC22A5.
- docosanoylcarnitine [endoplasmic reticulum] + L-carnitine [cytosol] → docosanoylcarnitine [cytosol] + L-carnitine [endoplasmic reticulum]. HMR 2851, encoded by SLC22A5.
- docosanoylcarnitine [cytosol] + L-carnitine [endoplasmic reticulum] → docosanoylcarnitine [endoplasmic reticulum] + L-carnitine [cytosol]. (reversible), encoded by SLC22A5.
- docosenoylcarnitine [endoplasmic reticulum] + L-carnitine [cytosol] → docosenoylcarnitine [cytosol] + L-carnitine [endoplasmic reticulum]. HMR_2853, encoded by SLC22A5.
- docosenoylcarnitine [cytosol] + L-carnitine [endoplasmic reticulum] → docosenoylcarnitine [endoplasmic reticulum] + L-carnitine [cytosol]. (reversible), encoded by SLC22A5.
- docosenoylcarnitine(11) [endoplasmic reticulum] + L-carnitine [cytosol] → docosenoylcarnitine(11) [cytosol] + L-carnitine [endoplasmic reticulum]. HMR_2855, encoded by SLC22A5.
- docosenoylcarnitine(11) [cytosol] + L-carnitine [endoplasmic reticulum] → docosenoylcarnitine(11) [endoplasmic reticulum] + L-carnitine [cytosol]. (reversible), encoded by SLC22A5.
- L-carnitine [cytosol] + octadecatrienoylcarnitine [endoplasmic reticulum] → L-carnitine [endoplasmic reticulum] + octadecatrienoylcarnitine [cytosol]. HMR 2857, encoded by SLC22A5.
- L-carnitine [endoplasmic reticulum] + octadecenoylcarnitine(7) [cytosol] → L-carnitine [cytosol] + octadecenoylcarnitine(7) [endoplasmic reticulum]. (reversible), encoded by SLC22A5.
- docosahexaenoylcarnitine [endoplasmic reticulum] + L-carnitine [cytosol] → docosahexaenoylcarnitine [cytosol] + L-carnitine [endoplasmic reticulum]. HMR_2869, encoded by SLC22A5.
- docosahexaenoylcarnitine [cytosol] + L-carnitine [endoplasmic reticulum] → docosahexaenoylcarnitine [endoplasmic reticulum] + L-carnitine [cytosol]. (reversible), encoded by SLC22A5.
- L-carnitine [cytosol] + linoleic-carnitine [endoplasmic reticulum] → L-carnitine [endoplasmic reticulum] + linoleic-carnitine [cytosol]. HMR_2880, encoded by SLC22A5.
- L-carnitine [endoplasmic reticulum] + octadecenoylcarnitine(11) [cytosol] → L-carnitine [cytosol] + octadecenoylcarnitine(11) [endoplasmic reticulum]. (reversible), encoded by SLC22A5.
- gamma-linolenoylcarnitine [endoplasmic reticulum] + L-carnitine [cytosol] → gamma-linolenoylcarnitine [cytosol] + L-carnitine [endoplasmic reticulum]. HMR 2884, encoded by SLC22A5.
- gamma-linolenoylcarnitine [cytosol] + L-carnitine [endoplasmic reticulum] → gamma-linolenoylcarnitine [endoplasmic reticulum] + L-carnitine [cytosol]. (reversible), encoded by SLC22A5.
- eicosatrienoylcarnitine [endoplasmic reticulum] + L-carnitine [cytosol] → eicosatrienoylcarnitine [cytosol] + L-carnitine [endoplasmic reticulum]. HMR 2888, encoded by SLC22A5.
- eicosatrienoylcarnitine [cytosol] + L-carnitine [endoplasmic reticulum] → eicosatrienoylcarnitine [endoplasmic reticulum] + L-carnitine [cytosol]. (reversible), encoded by SLC22A5.
- arachidonyl-carnitine [endoplasmic reticulum] + L-carnitine [cytosol] → arachidonyl-carnitine [cytosol] + L-carnitine [endoplasmic reticulum]. HMR_2892, encoded by SLC22A5.
- arachidonyl-carnitine [cytosol] + L-carnitine [endoplasmic reticulum] → arachidonyl-carnitine [endoplasmic reticulum] + L-carnitine [cytosol]. (reversible), encoded by SLC22A5.
- L-carnitine [cytosol] + ocosatetraenoylcarnitine [endoplasmic reticulum] → L-carnitine [endoplasmic reticulum] + ocosatetraenoylcarnitine [cytosol]. HMR_2896, encoded by SLC22A5.
- L-carnitine [endoplasmic reticulum] + nonadecanoylcarnitine [cytosol] → L-carnitine [cytosol] + nonadecanoylcarnitine [endoplasmic reticulum]. (reversible), encoded by SLC22A5.
- eicosadienoylcarnitine [endoplasmic reticulum] + L-carnitine [cytosol] → eicosadienoylcarnitine [cytosol] + L-carnitine [endoplasmic reticulum]. HMR_2900, encoded by SLC22A5.
- eicosadienoylcarnitine [cytosol] + L-carnitine [endoplasmic reticulum] → eicosadienoylcarnitine [endoplasmic reticulum] + L-carnitine [cytosol]. (reversible), encoded by SLC22A5.
- L-carnitine [cytosol] + tricosanoylcarnitine [endoplasmic reticulum] → L-carnitine [endoplasmic reticulum] + tricosanoylcarnitine [cytosol]. HMR_2907, encoded by SLC22A5.
- L-carnitine [endoplasmic reticulum] + octadecatrienoylcarnitine [cytosol] → L-carnitine [cytosol] + octadecatrienoylcarnitine [endoplasmic reticulum]. (reversible), encoded by SLC22A5.
- L-carnitine [cytosol] + tetracosanoylcarnitine [endoplasmic reticulum] → L-carnitine [endoplasmic reticulum] + tetracosanoylcarnitine [cytosol]. HMR_2910, encoded by SLC22A5.
- L-carnitine [endoplasmic reticulum] + linoleic-carnitine [cytosol] → L-carnitine [cytosol] + linoleic-carnitine [endoplasmic reticulum]. (reversible), encoded by SLC22A5.
- hexacosanoylcarnitine [endoplasmic reticulum] + L-carnitine [cytosol] → hexacosanoylcarnitine [cytosol] + L-carnitine [endoplasmic reticulum]. HMR_2916, encoded by SLC22A5.
- hexacosanoylcarnitine [cytosol] + L-carnitine [endoplasmic reticulum] → hexacosanoylcarnitine [endoplasmic reticulum] + L-carnitine [cytosol]. (reversible), encoded by SLC22A5.
- hexacosenoylcarnitine [endoplasmic reticulum] + L-carnitine [cytosol] → hexacosenoylcarnitine [cytosol] + L-carnitine [endoplasmic reticulum]. HMR_2919, encoded by SLC22A5.
- hexacosenoylcarnitine [cytosol] + L-carnitine [endoplasmic reticulum] → hexacosenoylcarnitine [endoplasmic reticulum] + L-carnitine [cytosol]. (reversible), encoded by SLC22A5.
- L-carnitine [endoplasmic reticulum] + ocosatetraenoylcarnitine [cytosol] → L-carnitine [cytosol] + ocosatetraenoylcarnitine [endoplasmic reticulum]. (reversible), encoded by SLC22A5.
- L-carnitine [endoplasmic reticulum] + tricosanoylcarnitine [cytosol] → L-carnitine [cytosol] + tricosanoylcarnitine [endoplasmic reticulum]. (reversible), encoded by SLC22A5.
- L-carnitine [endoplasmic reticulum] + tetracosanoylcarnitine [cytosol] → L-carnitine [cytosol] + tetracosanoylcarnitine [endoplasmic reticulum]. (reversible), encoded by SLC22A5.

Subsystem: Carnitine shuttle (endoplasmic reticular)